Pathway: 2-Oxocarboxylic acid metabolism - Sphingobium indicum B90A
KEGG pathway sinb01210
Organism: Sphingobium indicum B90A (Prokaryotes > Bacteria > Alphaproteobacteria > Sphingobium)
Genes are placed on KEGG's reference pathway by orthology. The organism may not use every step.
Class: Pathway map

2-Oxocarboxylic acids, also called 2-oxo acids and alpha-keto acids, are the most elementary set of metabolites that includes pyruvate (2-oxopropanoate), 2-oxobutanoate, oxaloacetate (2-oxosuccinate) and 2-oxoglutarate. This diagram illustrates the architecture of chain extension and modification reaction modules for 2-oxocarboxylic acids. The chain extension module RM001 is a tricarboxylic pathway where acetyl-CoA derived carbon is used to extend the chain length by one. The chain modification modules RM002 (including RM032) and RM033, together with a reductive amination step (RC00006 or RC00036), generate basic and branched-chain amino acids, respectively. The modification module RM030 is used in the biosynthesis of glucosinolates, a class of plant secondary metabolites, for conversion to oxime followed by addition of thio-glucose moiety. Furthermore, the chain extension from 2-oxoadipate to 2-oxosuberate is followed by coenzyme B biosynthesis in methonogenic archaea.

Valine/isoleucine biosynthesis, pyruvate => valine / 2-oxobutanoate => isoleucine (module M00019, complete in this genome):
Step 1: Pyruvate => (S)-2-Acetolactate. (S)-2-Acetolactate + CO2 <=> 2 Pyruvate (R00226, EC 2.2.1.6). Catalysed by acetolactate synthase I/II/III large subunit: SIDU_07270; acetolactate synthase I/III small subunit: SIDU_07280.
Step 2: (S)-2-Acetolactate <=> 3-Hydroxy-3-methyl-2-oxobutanoic acid (R05071, EC 1.1.1.86). Catalysed by ketol-acid reductoisomerase: SIDU_07285.
Step 3: 3-Hydroxy-3-methyl-2-oxobutanoic acid => (R)-2,3-Dihydroxy-3-methylbutanoate. (R)-2,3-Dihydroxy-3-methylbutanoate + NADP+ <=> 3-Hydroxy-3-methyl-2-oxobutanoic acid + NADPH + H+ (R04440, EC 1.1.1.86). Catalysed by ketol-acid reductoisomerase: SIDU_07285.
- Alternative to steps 2-3: (S)-2-Acetolactate => (R)-2,3-Dihydroxy-3-methylbutanoate. (R)-2,3-Dihydroxy-3-methylbutanoate + NADP+ <=> (S)-2-Acetolactate + NADPH + H+ (R04439, EC 1.1.1.86). Catalysed by ketol-acid reductoisomerase: SIDU_07285.
Step 4: (R)-2,3-Dihydroxy-3-methylbutanoate => 3-Methyl-2-oxobutanoic acid. (R)-2,3-Dihydroxy-3-methylbutanoate <=> 3-Methyl-2-oxobutanoic acid + H2O (R04441, EC 4.2.1.9). Catalysed by dihydroxy-acid dehydratase: SIDU_17525.
Step 5: 3-Methyl-2-oxobutanoic acid <=> L-Valine. L-Valine + 2-Oxoglutarate <=> 3-Methyl-2-oxobutanoic acid + L-Glutamate (R01214, EC 2.6.1.42). Catalysed by branched-chain amino acid aminotransferase: SIDU_16345.
Step 6: New starting compound: 2-Oxobutanoate => (S)-2-Aceto-2-hydroxybutanoate. Pyruvate + 2-Oxobutanoate <=> (S)-2-Aceto-2-hydroxybutanoate + CO2 (R08648, EC 2.2.1.6). Catalysed by acetolactate synthase I/II/III large subunit: SIDU_07270; acetolactate synthase I/III small subunit: SIDU_07280.
Step 7: (S)-2-Aceto-2-hydroxybutanoate <=> (R)-3-Hydroxy-3-methyl-2-oxopentanoate (R05069, EC 1.1.1.86). Catalysed by ketol-acid reductoisomerase: SIDU_07285.
Step 8: (R)-3-Hydroxy-3-methyl-2-oxopentanoate => (R)-2,3-Dihydroxy-3-methylpentanoate. (R)-2,3-Dihydroxy-3-methylpentanoate + NADP+ <=> (R)-3-Hydroxy-3-methyl-2-oxopentanoate + NADPH + H+ (R05068, EC 1.1.1.86). Catalysed by ketol-acid reductoisomerase: SIDU_07285.
Step 9: (R)-2,3-Dihydroxy-3-methylpentanoate => (S)-3-Methyl-2-oxopentanoic acid. (R)-2,3-Dihydroxy-3-methylpentanoate <=> (S)-3-Methyl-2-oxopentanoic acid + H2O (R05070, EC 4.2.1.9). Catalysed by dihydroxy-acid dehydratase: SIDU_17525.
Step 10: (S)-3-Methyl-2-oxopentanoic acid <=> L-Isoleucine. L-Isoleucine + 2-Oxoglutarate <=> (S)-3-Methyl-2-oxopentanoic acid + L-Glutamate (R02199, EC 2.6.1.42). Catalysed by branched-chain amino acid aminotransferase: SIDU_16345.

Citrate cycle, first carbon oxidation, oxaloacetate => 2-oxoglutarate (module M00010, complete in this genome):
Step 1: Oxaloacetate + Acetyl-CoA => Citrate. Citrate + CoA <=> Acetyl-CoA + H2O + Oxaloacetate (R00351, EC 2.3.3.1). Catalysed by citrate synthase: gltA (SIDU_09600).
Step 2: Citrate => Isocitrate. Citrate <=> cis-Aconitate + H2O (R01325, EC 4.2.1.3). Catalysed by aconitate hydratase A / 2-methylisocitrate dehydratase: SIDU_03800. Then: Isocitrate <=> cis-Aconitate + H2O (R01900, EC 4.2.1.3). Catalysed by aconitate hydratase A / 2-methylisocitrate dehydratase: SIDU_03800. Alternatively: Citrate <=> Isocitrate (R01324, EC 4.2.1.3). Catalysed by aconitate hydratase A / 2-methylisocitrate dehydratase: SIDU_03800.
Step 3: Isocitrate => 2-Oxoglutarate. Isocitrate + NADP+ <=> Oxalosuccinate + NADPH + H+ (R01899, EC 1.1.1.42). Catalysed by isocitrate dehydrogenase: SIDU_02905. Then: Oxalosuccinate <=> 2-Oxoglutarate + CO2 (R00268, EC 1.1.1.42). Catalysed by isocitrate dehydrogenase: SIDU_02905. Alternatively: Isocitrate + NADP+ <=> 2-Oxoglutarate + CO2 + NADPH + H+ (R00267, EC 1.1.1.42). Catalysed by isocitrate dehydrogenase: SIDU_02905.

Ornithine biosynthesis, glutamate => ornithine (module M00028, complete in this genome):
Step 1: L-Glutamate => N-Acetyl-L-glutamate. Acetyl-CoA + L-Glutamate <=> CoA + N-Acetyl-L-glutamate (R00259, EC 2.3.1.1). Catalysed by glutamate N-acetyltransferase / amino-acid N-acetyltransferase: SIDU_06360.
Step 2: N-Acetyl-L-glutamate => N-Acetyl-L-glutamate 5-phosphate. ATP + N-Acetyl-L-glutamate <=> ADP + N-Acetyl-L-glutamate 5-phosphate (R02649, EC 2.7.2.8). Catalysed by acetylglutamate kinase: SIDU_10355.
Step 3: N-Acetyl-L-glutamate 5-phosphate => N-Acetyl-L-glutamate 5-semialdehyde. N-Acetyl-L-glutamate 5-semialdehyde + Orthophosphate + NADP+ <=> N-Acetyl-L-glutamate 5-phosphate + NADPH + H+ (R03443, EC 1.2.1.38). Catalysed by N-acetyl-gamma-glutamyl-phosphate reductase: SIDU_07980.
Step 4: N-Acetyl-L-glutamate 5-semialdehyde => N-Acetylornithine. N-Acetylornithine + 2-Oxoglutarate <=> N-Acetyl-L-glutamate 5-semialdehyde + L-Glutamate (R02283, EC 2.6.1.11). Catalysed by acetylornithine/N-succinyldiaminopimelate aminotransferase: SIDU_12525.
Step 5: N-Acetylornithine => L-Ornithine. N-Acetylornithine + L-Glutamate <=> L-Ornithine + N-Acetyl-L-glutamate (R02282, EC 2.3.1.35). Catalysed by glutamate N-acetyltransferase / amino-acid N-acetyltransferase: SIDU_06360.

Leucine biosynthesis, 2-oxoisovalerate => 2-oxoisocaproate (module M00432, complete in this genome):
Step 1: 3-Methyl-2-oxobutanoic acid + Acetyl-CoA => alpha-Isopropylmalate. alpha-Isopropylmalate + CoA <=> Acetyl-CoA + 3-Methyl-2-oxobutanoic acid + H2O (R01213, EC 2.3.3.13). Catalysed by 2-isopropylmalate synthase: SIDU_07305.
Step 2: alpha-Isopropylmalate => (2R,3S)-3-Isopropylmalate. alpha-Isopropylmalate <=> 2-Isopropylmaleate + H2O (R03968, EC 4.2.1.33). Catalysed by 3-isopropylmalate/(R)-2-methylmalate dehydratase large subunit: SIDU_00710; 3-isopropylmalate/(R)-2-methylmalate dehydratase small subunit: SIDU_00715. Then: (2R,3S)-3-Isopropylmalate <=> 2-Isopropylmaleate + H2O (R04001, EC 4.2.1.33). Catalysed by 3-isopropylmalate/(R)-2-methylmalate dehydratase large subunit: SIDU_00710; 3-isopropylmalate/(R)-2-methylmalate dehydratase small subunit: SIDU_00715.
Step 3: (2R,3S)-3-Isopropylmalate => 4-Methyl-2-oxopentanoate. (2R,3S)-3-Isopropylmalate + NAD+ <=> (2S)-2-Isopropyl-3-oxosuccinate + NADH + H+ (R04426, EC 1.1.1.85). Catalysed by 3-isopropylmalate dehydrogenase: SIDU_04190. Then: 4-Methyl-2-oxopentanoate + CO2 <=> (2S)-2-Isopropyl-3-oxosuccinate (R01652). Non-enzymatic.

Isoleucine biosynthesis, pyruvate => 2-oxobutanoate (module M00535, partly present):
Step 1: Pyruvate => (R)-2-Methylmalate. Reaction R07399. No gene is listed for this step.
Step 2: (R)-2-Methylmalate => 2-Methylmaleate. (R)-2-Methylmalate <=> 2-Methylmaleate + H2O (R03896, EC 4.2.1.35). Catalysed by 3-isopropylmalate/(R)-2-methylmalate dehydratase large subunit: SIDU_00710; 3-isopropylmalate/(R)-2-methylmalate dehydratase small subunit: SIDU_00715.
Step 3: 2-Methylmaleate => D-erythro-3-Methylmalate. 2-Methylmaleate + H2O <=> D-erythro-3-Methylmalate (R03898, EC 4.2.1.35). Catalysed by 3-isopropylmalate/(R)-2-methylmalate dehydratase large subunit: SIDU_00710; 3-isopropylmalate/(R)-2-methylmalate dehydratase small subunit: SIDU_00715.
Step 4: D-erythro-3-Methylmalate => 2-Oxobutanoate. 2-Oxobutanoate + CO2 + NADH + H+ <=> D-erythro-3-Methylmalate + NAD+ (R00994, EC 1.1.1.85). Catalysed by 3-isopropylmalate dehydrogenase: SIDU_04190.

Further reactions:
- L-Aspartate => 4-Phospho-L-aspartate. ATP + L-Aspartate <=> ADP + 4-Phospho-L-aspartate (R00480, EC 2.7.2.4). Catalysed by aspartate kinase: SIDU_02600.
- 4-Phospho-L-aspartate => L-Aspartate 4-semialdehyde. L-Aspartate 4-semialdehyde + Orthophosphate + NADP+ <=> 4-Phospho-L-aspartate + NADPH + H+ (R02291, EC 1.2.1.11). Catalysed by aspartate-semialdehyde dehydrogenase: SIDU_06180.
- Links 2-Oxoglutarate + L-Phenylalanine and L-Glutamate + Phenylpyruvate. L-Phenylalanine + 2-Oxoglutarate <=> Phenylpyruvate + L-Glutamate (R00694, EC 2.6.1.1). Catalysed by aspartate aminotransferase: SIDU_09745.
- Links 2-Oxoglutarate + L-Tyrosine and L-Glutamate + 3-(4-Hydroxyphenyl)pyruvate. L-Tyrosine + 2-Oxoglutarate <=> 3-(4-Hydroxyphenyl)pyruvate + L-Glutamate (R00734, EC 2.6.1.1). Catalysed by aspartate aminotransferase: SIDU_09745.
- 2-Oxoglutarate => Succinyl-CoA. 2-Oxoglutarate + CoA + NAD+ <=> Succinyl-CoA + CO2 + NADH + H+ (R08549, EC 1.2.1.105). Catalysed by 2-oxoglutarate dehydrogenase E1 component: sucA (SIDU_02850); dihydrolipoyl dehydrogenase: SIDU_02865, SIDU_05045; 2-oxoglutarate dehydrogenase E2 component (dihydrolipoamide succinyltransferase): SIDU_02855.
- 2-Oxoadipate => Glutaryl-CoA. 2-Oxoadipate + CoA + NAD+ <=> Glutaryl-CoA + CO2 + NADH + H+ (R01933, EC 1.2.1.-). Catalysed by dihydrolipoyl dehydrogenase: SIDU_02865, SIDU_05045; 2-oxoglutarate dehydrogenase E2 component (dihydrolipoamide succinyltransferase): SIDU_02855.
- Pyruvate => Acetyl-CoA. Pyruvate + CoA + NAD+ <=> Acetyl-CoA + CO2 + NADH + H+ (R00209, EC 1.2.1.104). Catalysed by pyruvate dehydrogenase E1 component subunit alpha: SIDU_07355; pyruvate dehydrogenase E1 component subunit beta: SIDU_07350; dihydrolipoyl dehydrogenase: SIDU_02865, SIDU_05045; pyruvate dehydrogenase E2 component (dihydrolipoyllysine-residue acetyltransferase): SIDU_05035.
- 3-Methyl-2-oxobutanoic acid => 2-Methylpropanoyl-CoA. 3-Methyl-2-oxobutanoic acid + CoA + NAD+ <=> 2-Methylpropanoyl-CoA + CO2 + NADH + H+ (R01210, EC 1.2.1.25). Catalysed by 2-oxoisovalerate dehydrogenase E1 component subunit alpha: SIDU_07795; 2-oxoisovalerate dehydrogenase E1 component subunit beta: SIDU_07790; dihydrolipoyl dehydrogenase: SIDU_02865, SIDU_05045; 2-oxoisovalerate dehydrogenase E2 component (dihydrolipoyl transacylase): SIDU_07785.
- 2-Oxobutanoate <=> (S)-2-Aminobutanoate. (S)-2-Aminobutanoate + 2-Oxoglutarate <=> 2-Oxobutanoate + L-Glutamate (R10991, EC 2.6.1.42). Catalysed by branched-chain amino acid aminotransferase: SIDU_16345.
- (S)-3-Methyl-2-oxopentanoic acid => (S)-2-Methylbutanoyl-CoA. (S)-3-Methyl-2-oxopentanoic acid + CoA + NAD+ <=> (S)-2-Methylbutanoyl-CoA + CO2 + NADH + H+ (R03171, EC 1.2.1.25). Catalysed by 2-oxoisovalerate dehydrogenase E1 component subunit alpha: SIDU_07795; 2-oxoisovalerate dehydrogenase E1 component subunit beta: SIDU_07790; dihydrolipoyl dehydrogenase: SIDU_02865, SIDU_05045; 2-oxoisovalerate dehydrogenase E2 component (dihydrolipoyl transacylase): SIDU_07785.
- Oxaloacetate <=> L-Aspartate. L-Aspartate + 2-Oxoglutarate <=> Oxaloacetate + L-Glutamate (R00355, EC 2.6.1.1). Catalysed by aspartate aminotransferase: SIDU_09745.
- alpha-Isopropylmalate => (2R,3S)-3-Isopropylmalate. (2R,3S)-3-Isopropylmalate <=> alpha-Isopropylmalate (R10170, EC 4.2.1.33). Catalysed by 3-isopropylmalate/(R)-2-methylmalate dehydratase large subunit: SIDU_00710; 3-isopropylmalate/(R)-2-methylmalate dehydratase small subunit: SIDU_00715.
- (2R,3S)-3-Isopropylmalate => 4-Methyl-2-oxopentanoate. (2R,3S)-3-Isopropylmalate + NAD+ <=> 4-Methyl-2-oxopentanoate + CO2 + NADH + H+ (R10052, EC 1.1.1.85). Catalysed by 3-isopropylmalate dehydrogenase: SIDU_04190.
- 4-Methyl-2-oxopentanoate <=> L-Leucine. L-Leucine + 2-Oxoglutarate <=> 4-Methyl-2-oxopentanoate + L-Glutamate (R01090, EC 2.6.1.42). Catalysed by branched-chain amino acid aminotransferase: SIDU_16345.
- 4-Methyl-2-oxopentanoate => 3-Methylbutanoyl-CoA. 4-Methyl-2-oxopentanoate + CoA + NAD+ <=> 3-Methylbutanoyl-CoA + CO2 + NADH + H+ (R01651, EC 1.2.1.25). Catalysed by 2-oxoisovalerate dehydrogenase E1 component subunit alpha: SIDU_07795; 2-oxoisovalerate dehydrogenase E1 component subunit beta: SIDU_07790; dihydrolipoyl dehydrogenase: SIDU_02865, SIDU_05045; 2-oxoisovalerate dehydrogenase E2 component (dihydrolipoyl transacylase): SIDU_07785.
- 2-(2'-Methylthio)ethylmalic acid <=> 3-(2'-Methylthio)ethylmalic acid (R08620, EC 4.2.1.170). Catalysed by 3-isopropylmalate/(R)-2-methylmalate dehydratase large subunit: SIDU_00710.
- Links 2-Oxo-5-methylthiopentanoic acid and Homomethionine. 2-Oxo-5-methylthiopentanoic acid + L-Amino acid <=> Homomethionine + 2-Oxo acid (R08622, EC 2.6.1.-). Catalysed by branched-chain amino acid aminotransferase: SIDU_16345.
- 2-(3'-Methylthio)propylmalic acid <=> 3-(3'-Methylthio)propylmalic acid (R08624, EC 4.2.1.170). Catalysed by 3-isopropylmalate/(R)-2-methylmalate dehydratase large subunit: SIDU_00710.
- Links 2-Oxo-6-methylthiohexanoic acid and Dihomomethionine. 2-Oxo-6-methylthiohexanoic acid + L-Amino acid <=> Dihomomethionine + 2-Oxo acid (R08626, EC 2.6.1.-). Catalysed by branched-chain amino acid aminotransferase: SIDU_16345.
- 2-(4'-Methylthio)butylmalic acid <=> 3-(4'-Methylthio)butylmalic acid (R08628, EC 4.2.1.170). Catalysed by 3-isopropylmalate/(R)-2-methylmalate dehydratase large subunit: SIDU_00710.
- 2-(5'-Methylthio)pentylmalic acid <=> 3-(5'-Methylthio)pentylmalic acid (R08634, EC 4.2.1.170). Catalysed by 3-isopropylmalate/(R)-2-methylmalate dehydratase large subunit: SIDU_00710.
- 2-(6'-Methylthio)hexylmalic acid <=> 3-(6'-Methylthio)hexylmalic acid (R08641, EC 4.2.1.170). Catalysed by 3-isopropylmalate/(R)-2-methylmalate dehydratase large subunit: SIDU_00710.
- 2-(7'-Methylthio)heptylmalic acid <=> 3-(7'-Methylthio)heptylmalic acid (R08645, EC 4.2.1.170). Catalysed by 3-isopropylmalate/(R)-2-methylmalate dehydratase large subunit: SIDU_00710.

Modules complete in this genome:
- Valine/isoleucine biosynthesis, pyruvate => valine / 2-oxobutanoate => isoleucine (M00019)
- Ornithine biosynthesis, glutamate => ornithine (M00028)
- Citrate cycle, first carbon oxidation, oxaloacetate => 2-oxoglutarate (M00010)
- Citrate cycle, second carbon oxidation, 2-oxoglutarate => oxaloacetate (M00011)
- Leucine biosynthesis, 2-oxoisovalerate => 2-oxoisocaproate (M00432)
- Pyruvate oxidation, pyruvate => acetyl-CoA (M00307)
